Lactobacillus casei strain W16 (Tjmoutinho/Lactobacillus): Pentose and glucuronate interconversions
Organism: Lacticaseibacillus casei
8 reactions and 11 genes.
The model file names no subsystems; reactions are grouped by the subsystem or pathway that their identifiers have in BiGG, VMH, KEGG or MetaCyc, so a group may be only a fragment of its pathway.

1. L-ribulose-5-phosphate 4-epimerase, EC 5.1.3.4
   L-ribulose-5-phosphate ⇌ D-Xylulose5-phosphate  (cytosol)
   Genes: 1582__SBML_DOTUSBML_DOT__peg_._2843 or 1582__SBML_DOTUSBML_DOT__peg_._2844

2. ATP:D-ribulose 5-phosphotransferase, EC 2.7.1.16, 2.7.1.47
   ATP + D-Ribulose ⇌ ADP + H+ + D-Ribulose5-phosphate  (cytosol)
   Genes: 1582__SBML_DOTUSBML_DOT__peg_._1959

3. D-xylose aldose-ketose-isomerase, EC 5.3.1.5
   Xylose ⇌ D-Lyxulose  (cytosol)
   Genes: 1582__SBML_DOTUSBML_DOT__peg_._2081

4. UTP:alpha-D-glucose-1-phosphate uridylyltransferase, EC 2.7.7.9
   UTP + Glucose-1-phosphate ⇌ PPi + UDP-glucose  (cytosol)
   Genes: 1582__SBML_DOTUSBML_DOT__peg_._1337

5. L-ribulose-5-phosphate 3-epimerase, EC 5.-.-.-, 5.1.3.1, 5.1.3.22
   L-ribulose-5-phosphate ⇌ L-Xylulose 5-phosphate  (cytosol)
   Genes: 1582__SBML_DOTUSBML_DOT__peg_._1510 or 1582__SBML_DOTUSBML_DOT__peg_._2457 or 1582__SBML_DOTUSBML_DOT__peg_._945

6. L-Arabitol:NADP+ 1-oxidoreductase, EC 1.1.1.21
   NADP + L-Lyxitol ⇌ NADPH + H+ + L-Arabinose  (cytosol)
   Genes: 1582__SBML_DOTUSBML_DOT__peg_._223

7. L-Arabinose aldose-ketose-isomerase, EC 5.3.1.4
   L-Arabinose ⇌ L-Ribulose  (cytosol)
   Genes: 1582__SBML_DOTUSBML_DOT__peg_._1975

8. L-xylulose 1-phosphate glycolaldehyde-lyase (glycerone-phosphate-forming), EC 4.1.2.19
   L-Xylulose 1-phosphate ⇌ Glycerone-phosphate + Glycolaldehyde  (cytosol)
   Genes: 1582__SBML_DOTUSBML_DOT__peg_._279